Path2Models BMID000000141389: Ascorbate and aldarate metabolism
Organism: Desulfurispirillum indicum (strain ATCC BAA-1389 / S5)
1 reaction and 2 genes.
The model assigns no subsystems; reactions are grouped by the KEGG pathway of their KEGG reaction, so a group may be only a fragment of its pathway. Arrows are two-way because the pipeline did not curate directions.

1. UDP-glucose:NAD+ 6-oxidoreductase (MNXR24865_i), EC 1.1.1.22
   H2O + UDP-D-glucose(2-) + 2 NAD(+) <-> 3 H(+) + 2 NADH(2-) + UDP-alpha-D-glucuronate(3-)  (intracellular)
   Genes: Selin_0716 or MetaCyc_GHGZ_731_MONOMER
   KEGG R00286